One subsystem of mitoMAP (conservative Mouse-GEM GPR patch) (james-os/Metabolic-pipeline), a genome-scale metabolic model of Mus musculus: 4 reactions and 10 genes.

- ATP + H2O + L-Methionine -> S-Adenosyl-L-methionine + Orthophosphate + Diphosphate in the cytosol. METAT ATP + L-Methionine + H2O --> Orthophosphate + Diphosphate + S-Adenosyl-L-methionine (EC 2.5.1.6), encoded by Mat2a or ENSG00000168906.
- S-Adenosyl-L-methionine -> S-Adenosyl-L-homocysteine in the cytosol. METAT2 mitoMap S-Adenosyl-L-methionine + demethylated methyl donor --> S-Adenosyl-L-homocysteine + methyl donor, encoded by N/A.
- S-Adenosyl-L-homocysteine + H2O -> Adenosine + Homocysteine in the cytosol. AHC S-Adenosyl-L-homocysteine + H2O --> Adenosine + L-Homocysteine, encoded by Ahcy or Ahcyl1 or Ahcyl2 or ENSG00000101444 or ENSG00000168710 or ENSG00000158467.
- Adenosine + ATP <-> ADP + AMP + H in the cytosol. ADNK1 ATP + Adenosine --> ADP + AMP (EC 2.7.1.20, 2.7.1.74), encoded by Adk.

Genes: Mat2a, ENSG00000168906, N/A, Ahcy, Ahcyl1, Ahcyl2, ENSG00000101444, ENSG00000168710, ENSG00000158467, Adk

Subsystem: Methionine degradation